Citrate cycle (TCA cycle) in Saccharomyces cerevisiae S288C
Subsystem of The Consensus Genome-Scale Metabolic Model of Yeast (nsdeshmukh306-ai/cncm-i745-digital-twin), a genome-scale metabolic model of Saccharomyces cerevisiae S288C. It holds 20 reactions and 26 genes.

1. citrate to cis-aconitate(3-), cytoplasmic, EC 4.2.1.3
   citrate <-> cis-aconitate + H2O  (cytoplasm)
   Genes: ACO1 [YLR304C]
   Evidence: PMID 15975908

2. cis-aconitate(3-) to isocitrate, EC 4.2.1.3
   cis-aconitate + H2O <-> isocitrate  (cytoplasm)
   Genes: ACO1 [YLR304C]
   Evidence: PMID 15975908

3. isocitrate dehydrogenase (NADP), EC 1.1.1.42
   isocitrate + NADP(+) <-> 2-oxoglutarate + carbon dioxide + NADPH  (cytoplasm)
   Genes: IDP2 [YLR174W]
   Evidence: PMID 9175438

4. fumarase, cytoplasmic, EC 4.2.1.2
   fumarate + H2O <-> (S)-malate  (cytoplasm)
   Genes: FUM1 [YPL262W]
   Evidence: PMID 11585823, 20231875

5. malate dehydrogenase, cytoplasmic, EC 1.1.1.37
   (S)-malate + NAD <-> H+ + NADH + oxaloacetate  (cytoplasm)
   Genes: MDH2 [YOL126C]
   Evidence: PMID 11914276

6. isocitrate dehydrogenase (NADP+), peroxisomal, EC 1.1.1.42
   isocitrate + NADP(+) -> 2-oxoglutarate + carbon dioxide + NADPH  (peroxisome)
   Genes: IDP3 [YNL009W]
   Evidence: PMID 9175438

7. malate dehydrogenase, peroxisomal, EC 1.1.1.37
   (S)-malate + NAD <-> H+ + NADH + oxaloacetate  (peroxisome)
   Genes: MDH3 [YDL078C]
   Evidence: PMID 9175438

8. citrate synthase, peroxisomal, EC 2.3.3.16
   acetyl-CoA + H2O + oxaloacetate -> citrate + coenzyme A + H+  (peroxisome)
   Genes: CIT2 [YCR005C]
   Evidence: PMID 10587442

9. cis-aconitate(3-) to isocitrate, EC 4.2.1.3
   cis-aconitate + H2O <-> isocitrate  (mitochondrion)
   Genes: ACO1 [YLR304C]
   Evidence: PMID 21623372

10. isocitrate dehydrogenase (NAD+), EC 1.1.1.41
   isocitrate + NAD -> 2-oxoglutarate + carbon dioxide + NADH  (mitochondrion)
   Genes: IDH1 [YNL037C] and IDH2 [YOR136W]
   Evidence: PMID 1644826

11. oxoglutarate dehydrogenase (lipoamide), EC 1.2.4.2, 1.8.1.4, 2.3.1.61
   2-oxoglutarate + H+ + lipoamide -> carbon dioxide + S(8)-succinyldihydrolipoamide  (mitochondrion)
   Genes: (KGD2 [YDR148C] and LPD1 [YFL018C] and KGD1 [YIL125W] and KGD4 [YFR049W]) or (KGD2 [YDR148C] and LPD1 [YFL018C] and KGD1 [YIL125W])
   Evidence: PMID 10224250

12. oxoglutarate dehydrogenase (dihydrolipoamide S-succinyltransferase), EC 1.2.4.2, 1.8.1.4, 2.3.1.61
   coenzyme A + S(8)-succinyldihydrolipoamide -> dihydrolipoamide + succinyl-CoA  (mitochondrion)
   Genes: (KGD2 [YDR148C] and LPD1 [YFL018C] and KGD1 [YIL125W] and KGD4 [YFR049W]) or (KGD2 [YDR148C] and LPD1 [YFL018C] and KGD1 [YIL125W])
   Evidence: PMID 2178788

13. succinate-CoA ligase (ADP-forming), EC 6.2.1.5
   ADP + phosphate + succinyl-CoA -> ATP + coenzyme A + succinate  (mitochondrion)
   Genes: LSC2 [YGR244C] and LSC1 [YOR142W]
   Evidence: PMID 9874242

14. fumarate reductase, EC 1.3.1.6
   FADH2 + fumarate <-> FAD + H+ + succinate  (mitochondrion)
   Genes: FRD1 [YEL047C]
   Evidence: PMID 22672422, 8946166, 9587404
   Note: model.S(606,350) curated (PR #222)

15. succinate dehydrogenase (ubiquinone-6), EC 1.3.5.1
   succinate + ubiquinone-6 <-> fumarate + ubiquinol-6  (mitochondrion)
   Genes: (SDH4 [YDR178W] and SDH9 [YJL045W] and SDH3 [YKL141W] and SDH2 [YLL041C]) or (SDH4 [YDR178W] and SDH3 [YKL141W] and SDH1 [YKL148C] and SDH2 [YLL041C]) or (SHH4 [YLR164W] and SDH9 [YJL045W] and SDH3 [YKL141W] and SDH2 [YLL041C])
   Evidence: PMID 9929002

16. fumarase, EC 4.2.1.2
   fumarate + H2O <-> (S)-malate  (mitochondrion)
   Genes: FUM1 [YPL262W]
   Evidence: PMID 9627400

17. malate dehydrogenase, EC 1.1.1.37
   (S)-malate + NAD <-> H+ + NADH + oxaloacetate  (mitochondrion)
   Genes: MDH1 [YKL085W]
   Evidence: PMID 9175438

18. citrate synthase, EC 2.3.3.1
   acetyl-CoA + H2O + oxaloacetate -> citrate + coenzyme A + H+  (mitochondrion)
   Genes: CIT1 [YNR001C] or CIT3 [YPR001W]
   Evidence: PMID 9140965

19. citrate to cis-aconitate(3-), EC 4.2.1.3
   citrate <-> cis-aconitate + H2O  (mitochondrion)
   Genes: ACO1 [YLR304C]
   Evidence: PMID 21623372

20. isocitrate dehydrogenase, EC 1.1.1.42
   isocitrate + NADP(+) -> 2-oxoglutarate + carbon dioxide + NADPH  (mitochondrion)
   Genes: IDP1 [YDL066W]
   Evidence: PMID 1989987, 8099357